One subsystem of KBase model GCF_000018665.1, a genome-scale metabolic model of Delftia acidovorans SPH-1: 5 reactions and 4 genes.
The model file names no subsystems; reactions are grouped by the subsystem or pathway that their identifiers have in BiGG, VMH, KEGG or MetaCyc, so a group may be only a fragment of its pathway.

1. galactarate hydro-lyase (5-dehydro-4-deoxy-D-glucarate-forming), EC 4.2.1.42
   D-Mucic acid → H2O + 5-Dehydro-4-deoxy-D-glucarate  (cytosol)
   Genes: garD [DACI_RS01280]

2. 5-Dehydro-4-deoxy-D-glucarate hydro-lyase (decarboxylating), EC 4.2.1.41
   H+ + 5-Dehydro-4-deoxy-D-glucarate → H2O + CO2 + 2,5-Dioxopentanoate  (cytosol)
   Genes: kdgD [DACI_RS01255]

3. D-glucarate hydro-lyase, EC 4.2.1.40
   D-Glucarate → H2O + 2-Dehydro-3-deoxy-D-glucarate  (cytosol)
   Genes: DACI_RS01240

4. D-Glucarate hydro-lyase, EC 4.2.1.40
   D-Glucarate → H2O + 5-Dehydro-4-deoxy-D-glucarate  (cytosol)
   Genes: DACI_RS01240

5. 2-Dehydro-3-deoxy-L-arabinonate hydro-lyase, EC 4.2.1.141, 4.2.1.43
   2-Dehydro-3-deoxy-L-pentonate → H2O + 2,5-Dioxopentanoate  (cytosol)
   Genes: DACI_RS25195

Subsystem: Ascorbate and aldarate metabolism